Galactose metabolism in Lactobacillus delbrueckii subsp. lactis DSM 20072
Subsystem of Lactobacillus delbrueckii subsp. lactis DSM 20072 (Tjmoutinho/Lactobacillus), a genome-scale metabolic model of Lactobacillus delbrueckii subsp. lactis DSM 20072. It holds 13 reactions and 16 genes.
The model file names no subsystems; reactions are grouped by the subsystem or pathway that their identifiers have in BiGG, VMH, KEGG or MetaCyc, so a group may be only a fragment of its pathway.

- UDP-glucose <=> UDP-galactose in the cytosol. UDPglucose 4-epimerase (EC 5.1.3.2), encoded by 888027_._8_._peg_._440.
- UDP-galactose <=> UDP-D-galacto-1,4-furanose in the cytosol. UDP-D-galactopyranose furanomutase (EC 5.4.99.9), encoded by 888027_._8_._peg_._316.
- UTP + D-Galactose 1-phosphate <=> PPi + UDP-galactose in the cytosol. UTP:alpha-D-galactose-1-phosphate uridylyltransferase (EC 2.7.7.10), encoded by 888027_._8_._peg_._497.
- H2O + Sucrose => D-Glucose + D-Fructose in the cytosol. sucrose glucohydrolase (EC 3.2.1.10, 3.2.1.20, 3.2.1.48), encoded by 888027_._8_._peg_._215.
- H2O + Lactose-6-phosphate => beta-D-Glucose + 6-Phospho-D-galactose in the cytosol. Lactose 6-phosphate 6-phosphogalactohydrolase (EC 3.2.1.85), encoded by 888027_._8_._peg_._503.
- 6-Phospho-D-galactose <=> D-Tagatose 6-phosphate in the cytosol. D-Galactose 6-phosphate ketol-isomerase (EC 5.3.1.26), encoded by 888027_._8_._peg_._514 or 888027_._8_._peg_._515.
- UTP + D-Tagatose 6-phosphate <=> UDP + H+ + D-Tagatose 1,6-biphosphate in the cytosol. UTP:D-Tagatose 6-phosphate 1-phosphotransferase (EC 2.7.1.11), encoded by 888027_._8_._peg_._2150 or 888027_._8_._peg_._2151.
- CTP + D-Tagatose 6-phosphate <=> H+ + CDP + D-Tagatose 1,6-biphosphate in the cytosol. CTP:D-Tagatose 6-phosphate 1-phosphotransferase (EC 2.7.1.11), encoded by 888027_._8_._peg_._2150 or 888027_._8_._peg_._2151.
- ATP + D-Tagatose 6-phosphate <=> ADP + H+ + D-Tagatose 1,6-biphosphate in the cytosol. ATP:D-tagatose-6-phosphate 1-phosphotransferase (EC 2.7.1.11, 2.7.1.144, 2.7.1.56), encoded by (888027_._8_._peg_._1993 and 888027_._8_._peg_._511) or (888027_._8_._peg_._1119 or 888027_._8_._peg_._485) or (888027_._8_._peg_._2150 or 888027_._8_._peg_._2151) or 888027_._8_._peg_._498.
- ITP + D-Tagatose 6-phosphate <=> H+ + IDP + D-Tagatose 1,6-biphosphate in the cytosol. ITP:D-Tagatose 6-phosphate 1-phosphotransferase (EC 2.7.1.11), encoded by 888027_._8_._peg_._2150 or 888027_._8_._peg_._2151.
- D-Tagatose 1,6-biphosphate <=> Glycerone-phosphate + Glyceraldehyde3-phosphate in the cytosol. D-tagatose 1,6-bisphosphate D-glyceraldehyde-3-phosphate-lyase (glycerone-phosphate-forming) (EC 4.1.2.40), encoded by 888027_._8_._peg_._510.
- 2-Dehydro-3-deoxy-D-galactonate 6-phosphate <=> Pyruvate + Glyceraldehyde3-phosphate in the cytosol. 2-dehydro-3-deoxy-D-galactonate-6-phosphate D-glyceraldehyde-3-phosphate-lyase (pyruvate-forming) (EC 4.1.2.21, 4.1.2.55), encoded by 888027_._8_._peg_._1249.
- ATP + Galactose <=> ADP + H+ + D-Galactose 1-phosphate in the cytosol. ATP:D-galactose 1-phosphotransferase (EC 2.7.1.6), encoded by 888027_._8_._peg_._498.